One subsystem of AGORA2 Escherichia coli H30, a genome-scale metabolic model of Escherichia coli H30, version 2.01: 28 reactions and 18 genes.

1. oxidoreductase, EC 1.14.13.-
   2-Octaprenyl-3-methyl-6-methoxy-1,4-benzoquinone + NADPH + O2 -> H2O + NADP+ + 2-Octaprenyl-3-methyl-5-hydroxy-6-methoxy-1,4-benzoquinone  (cytosol)
   Genes: 869673.3.1828_16.peg

2. 3-demethylubiquinone-9 3-o-methyltransferase, EC 2.1.1.64
   S-Adenosyl-L-methionine + 2-Octaprenyl-3-methyl-5-hydroxy-6-methoxy-1,4-benzoquinone <-> S-Adenosyl-L-homocysteine + Ubiquinone-8  (cytosol)
   Genes: 869673.3.4956_11.peg or 869673.3.4956_11.peg

3. S-adenosylmethione,2-demthylmenaquinone methyltransferase (menaquinone 7)
   S-Adenosyl-L-homocysteine + Menaquinol 7 + NADP+ -> 2-Demethylmenaquinone 7 + S-Adenosyl-L-methionine + NADPH  (cytosol)

4. 1,4-dihydroxy-2-naphthoate polyprenyltransferase, EC 2.5.1.74
   2-Demethylmenaquinone 7 + CO2 + NADH + Diphosphate -> 1,4-Dihydroxy-2-naphthoate + all-trans-Heptaprenyl diphosphate + NAD+  (cytosol)

5. 1,4-dihydroxy-2-naphthoate octaprenyltransferase (EC 2.5.1.74)
   1,4-Dihydroxy-2-naphthoate + Phytyl diphosphate <-> CO2 + Demethylphylloquinone + H+ + Diphosphate  (cytosol)
   Genes: WP_001308187.1

6. 1,4-dihydroxy-2-naphthoate octaprenyltransferase
   1,4-Dihydroxy-2-naphthoate + all-trans-Octaprenyl diphosphate -> 2-Demethylmenaquinone 8 + CO2 + H+ + Diphosphate  (cytosol)
   Genes: 869673.3.3083.peg

7. S-adenosylmethione:2-demthylmenaquinone methyltransferase (menaquinone 8)
   2-Demethylmenaquinone 8 + S-Adenosyl-L-methionine <-> S-Adenosyl-L-homocysteine + H+ + Menaquinone 8  (cytosol)
   Genes: 869673.3.3190.peg

8. 1,4-dihydroxy-2-naphthoate octaprenyltransferase, EC 2.5.1.74
   1,4-Dihydroxy-2-naphthoate + H+ + all-trans-Octaprenyl diphosphate -> 2-Demethylmenaquinol 8 + CO2 + Diphosphate  (cytosol)
   Genes: WP_001308187.1

9. S-adenosylmethione:2-demthylmenaquinole methyltransferase (menaquinone 8), EC 2.1.1.163
   2-Demethylmenaquinol 8 + S-Adenosyl-L-methionine -> S-Adenosyl-L-homocysteine + H+ + Menaquinol 8  (cytosol)

10. 3-Dimethylubiquinonol 3-methyltransferase, EC 2.1.1.64
   2-Octaprenyl-3-methyl-5-hydroxy-6-methoxy-1,4-benzoquinol + S-Adenosyl-L-methionine -> S-Adenosyl-L-homocysteine + H+ + Ubiquinol-8  (cytosol)

11. 2-octaprenyl-6-hydroxyphenol methylase, EC 2.1.1.222, 2.1.1.64
   2-Octaprenyl-6-hydroxyphenol + S-Adenosyl-L-methionine -> 2-Octaprenyl-6-methoxyphenol + S-Adenosyl-L-homocysteine + H+  (cytosol)
   Genes: 869673.3.4956_11.peg or 869673.3.4956_11.peg

12. 2-octaprenyl-6-methoxyphenol hydroxylase, EC 1.14.13.-
   2-Octaprenyl-6-methoxyphenol + O2 -> 2-Octaprenyl-6-methoxy-1,4-benzoquinone + H2O  (cytosol)
   Genes: 869673.3.4245.peg

13. 2-octaprenyl-6-methoxyphenol hydroxylase (anaerobic), EC 1.14.13.-
   2-Octaprenyl-6-methoxyphenol + 2 ATP + 3 H2O + NAD+ -> 2-Octaprenyl-6-methoxy-1,4-benzoquinol + 2 ADP + 3 H+ + NADH + 2 phosphate  (cytosol)

14. 2-Octaprenyl-6-methoxy-benzoquinol methylase, EC 2.1.1.201
   2-Octaprenyl-6-methoxy-1,4-benzoquinol + S-Adenosyl-L-methionine -> 2-Octaprenyl-3-methyl-6-methoxy- 1,4-benzoquinol + S-Adenosyl-L-homocysteine + H+  (cytosol)

15. 2-Octaprenyl-3-methyl-6-methoxy-1,4-benzoquinol hydroxylase (anaerobic), EC 1.14.13.-
   2-Octaprenyl-3-methyl-6-methoxy- 1,4-benzoquinol + 2 ATP + 3 H2O + NAD+ -> 2-Octaprenyl-3-methyl-5-hydroxy-6-methoxy-1,4-benzoquinol + 2 ADP + 3 H+ + NADH + 2 phosphate  (cytosol)

16. Chorismate pyruvate lyase, EC 4.1.3.40
   chorismate -> 4-hydroxybenzoate + Pyruvate  (cytosol)
   Genes: 869673.3.2970_1.peg

17. Hydroxybenzoate octaprenyltransferase, EC 2.5.1.39
   4-hydroxybenzoate + all-trans-Octaprenyl diphosphate -> 3-Octaprenyl-4-hydroxybenzoate + Diphosphate  (cytosol)
   Genes: 869673.3.2969_4.peg

18. Octaprenyl-hydroxybenzoate decarboxylase, EC 4.1.1.-
   3-Octaprenyl-4-hydroxybenzoate + H+ -> 2-Octaprenylphenol + CO2  (cytosol)
   Genes: 869673.3.3182_6.peg

19. 2-Octaprenylphenol hydroxylase (anaerobic)
   2-Octaprenylphenol + 2 ATP + 3 H2O + NAD+ -> 2-Octaprenyl-6-hydroxyphenol + 2 ADP + 3 H+ + NADH + 2 phosphate  (cytosol)

20. 2 succinyl 6 hydroxy 2 4 cyclohexadiene 1 carboxylate synthase, EC 4.2.99.20, 2.2.1.9
   2-Oxoglutarate + H+ + Isochorismate <-> 2-Succinyl-6-hydroxy-2,4-cyclohexadiene-1-carboxylate + CO2 + Pyruvate  (cytosol)

21. O-succinylbenzoate-CoA synthase, EC 4.2.1.-
   2-Succinyl-6-hydroxy-2,4-cyclohexadiene-1-carboxylate -> H2O + o-Succinylbenzoate  (cytosol)
   Genes: 869673.3.4919.peg

22. o-succinylbenzoate-CoA ligase, EC 6.2.1.26
   ATP + CoA + o-Succinylbenzoate -> AMP + Diphosphate + O-Succinylbenzoyl-CoA  (cytosol)
   Genes: 869673.3.4920.peg

23. 1,4-dihydroxy-2-naphthoyl-CoA synthase
   H+ + O-Succinylbenzoyl-CoA -> 1,4-Dihydroxy-2-naphthoyl-CoA + H2O  (cytosol)
   Genes: ECH30_RS0123710

24. 1,4-dihydroxy-2-naphthoyl-CoA hydrolase
   1,4-Dihydroxy-2-naphthoyl-CoA + H2O -> CoA + 1,4-Dihydroxy-2-naphthoate + H+  (cytosol)
   Genes: 869673.3.415.peg

25. naphthoate synthase, EC 4.1.3.36
   O-Succinylbenzoyl-CoA -> CoA + 1,4-Dihydroxy-2-naphthoate  (cytosol)
   Genes: 869673.3.4918.peg

26. isochorismate synthase, EC 5.4.99.6
   chorismate <-> Isochorismate  (cytosol)
   Genes: 869673.3.1904.peg or 869673.3.4915.peg

27. 2-succinyl-5-enolpyruvyl-6-hydroxy-3-cyclohexene-1-carboxylic-acid synthase, EC 2.2.1.9
   2-Oxoglutarate + H+ + Isochorismate -> 2-Succinyl-5-enolpyruvyl-6-hydroxy-3-cyclohexene-1-carboxylate + CO2  (cytosol)
   Genes: 869673.3.4916.peg

28. 2-succinyl-6-hydroxy-2,4-cyclohexadiene-1-carboxylate synthase, EC 4.2.99.20
   2-Succinyl-5-enolpyruvyl-6-hydroxy-3-cyclohexene-1-carboxylate -> 2-Succinyl-6-hydroxy-2,4-cyclohexadiene-1-carboxylate + Pyruvate  (cytosol)
   Genes: 869673.3.4917.peg

Genes: 869673.3.1828_16.peg, 869673.3.4245.peg, 869673.3.3190.peg, 869673.3.2970_1.peg, WP_001308187.1, 869673.3.3083.peg, ECH30_RS0123710, 869673.3.4956_11.peg, 869673.3.2969_4.peg, 869673.3.1904.peg, 869673.3.4915.peg, 869673.3.415.peg, 869673.3.4918.peg, 869673.3.3182_6.peg, 869673.3.4916.peg, 869673.3.4917.peg, 869673.3.4920.peg, 869673.3.4919.peg

Subsystem: Ubiquinone and other terpenoid-quinone biosynthesis